EMBL GEMs Corynebacterium aurimucosum ATCC 700975: Vitamins and Cofactor Biosynthesis
Organism: Corynebacterium aurimucosum ATCC 700975
3 reactions and 3 genes.
The model file names no subsystems; reactions are grouped by the subsystem or pathway that their identifiers have in BiGG, VMH, KEGG or MetaCyc, so a group may be only a fragment of its pathway.

1. Acyl Carrier Protein Synthase (ACPS), EC 3.6.1.-
   CoA + H2O => 2 H+ + Pantetheine 4'-phosphate + Adenosine 3',5'-bisphosphate  (cytosol)
   Genes: CAURI_RS01220

2. 2C-methyl-D-erythritol 2,4 cyclodiphosphate dehydratase (MECDPDH4)
   2-C-methyl-D-erythritol 2,4-cyclodiphosphate + H+ + Ferredoxin (reduced form 4:2) => 1-hydroxy-2-methyl-2-(E)-butenyl 4-diphosphate + H2O + Ferredoxin (oxidized form 4:2)  (cytosol)
   Genes: ispG

3. Phosphopantothenate-cysteine ligase (PPNCL), EC 6.3.2.5
   D-4'-Phosphopantothenate + CTP + L-Cysteine => N-((R)-4-Phosphopantothenoyl)-L-cysteine + CDP + H+ + Phosphate  (cytosol)
   Genes: WP_012715021.1

Genes: CAURI_RS01220, ispG, WP_012715021.1